Pathway: Microbial metabolism in diverse environments - Zerene cesonia (dogface butterfly)
KEGG pathway zce01120
Organism: Zerene cesonia (dogface butterfly) (Eukaryotes > Animals > Insects > Lepidoptera)
The steps and any description are KEGG's general ones. This genome's genes are matched to them by orthology.
Class: Pathway map

[Pentose phosphate pathway (Pentose phosphate cycle) (module M00004, complete in this genome)]
1. beta-D-Glucose 6-phosphate <=> D-Glucono-1,5-lactone 6-phosphate. beta-D-Glucose 6-phosphate + NADP+ <=> D-Glucono-1,5-lactone 6-phosphate + NADPH + H+ (R02736, EC 1.1.1.363, 1.1.1.49). Catalysed by glucose-6-phosphate 1-dehydrogenase: Zw (119831987). Alternatively: beta-D-Glucose 6-phosphate + NAD+ <=> D-Glucono-1,5-lactone 6-phosphate + NADH + H+ (R10907, EC 1.1.1.363). Catalysed by glucose-6-phosphate 1-dehydrogenase: Zw.
2. D-Glucono-1,5-lactone 6-phosphate <=> 6-Phospho-D-gluconate. D-Glucono-1,5-lactone 6-phosphate + H2O <=> 6-Phospho-D-gluconate (R02035, EC 3.1.1.31). Catalysed by 6-phosphogluconolactonase: 6pgl (119836678).
3. 6-Phospho-D-gluconate <=> D-Ribulose 5-phosphate. 6-Phospho-D-gluconate + NADP+ <=> D-Ribulose 5-phosphate + CO2 + NADPH + H+ (R01528, EC 1.1.1.44). Catalysed by 6-phosphogluconate dehydrogenase: Pgd (119835909). Alternatively: 6-Phospho-D-gluconate + NAD+ <=> D-Ribulose 5-phosphate + CO2 + NADH + H+ (R10221, EC 1.1.1.343). Catalysed by 6-phosphogluconate dehydrogenase: Pgd.
4. D-Ribulose 5-phosphate <=> D-Xylulose 5-phosphate (R01529, EC 5.1.3.1). Catalysed by ribulose-phosphate 3-epimerase: Rpe (119840401).
5. From the product of step 3: D-Ribulose 5-phosphate <=> D-Ribose 5-phosphate. D-Ribose 5-phosphate <=> D-Ribulose 5-phosphate (R01056, EC 5.3.1.6). Catalysed by ribose 5-phosphate isomerase A: Rpi (119833561).
6. D-Ribose 5-phosphate + D-Xylulose 5-phosphate <=> Sedoheptulose 7-phosphate + D-Glyceraldehyde 3-phosphate. Sedoheptulose 7-phosphate + D-Glyceraldehyde 3-phosphate <=> D-Ribose 5-phosphate + D-Xylulose 5-phosphate (R01641, EC 2.2.1.1). Catalysed by transketolase: 119828968.
7. Sedoheptulose 7-phosphate + D-Glyceraldehyde 3-phosphate <=> D-Erythrose 4-phosphate + D-Fructose 6-phosphate (R08575, EC 2.2.1.2). Catalysed by transaldolase: Taldo (119833474).
8. D-Erythrose 4-phosphate + D-Xylulose 5-phosphate <=> D-Fructose 6-phosphate + D-Glyceraldehyde 3-phosphate. D-Fructose 6-phosphate + D-Glyceraldehyde 3-phosphate <=> D-Erythrose 4-phosphate + D-Xylulose 5-phosphate (R01067, EC 2.2.1.1). Catalysed by transketolase: 119828968.
9. D-Fructose 6-phosphate <=> alpha-D-Glucose 6-phosphate. alpha-D-Glucose 6-phosphate <=> D-Fructose 6-phosphate (R13199, EC 5.3.1.9). Catalysed by glucose-6-phosphate isomerase: Pgi (119837013).
10. alpha-D-Glucose 6-phosphate <=> beta-D-Glucose 6-phosphate (R02739, EC 5.1.3.15, 5.3.1.9). Catalysed by glucose-6-phosphate 1-epimerase: 119829695; glucose-6-phosphate isomerase: Pgi.

[Reductive pentose phosphate cycle (Calvin cycle) (module M00165, partly present)]
1. CO2 + D-Ribulose 1,5-bisphosphate <=> 3-Phospho-D-glycerate. Reaction R00024. No gene is listed for this step.
2. 3-Phospho-D-glycerate <=> 3-Phospho-D-glyceroyl phosphate. ATP + 3-Phospho-D-glycerate <=> ADP + 3-Phospho-D-glyceroyl phosphate (R01512, EC 2.7.2.3). Catalysed by phosphoglycerate kinase: Pgk (119830099).
3. 3-Phospho-D-glyceroyl phosphate <=> D-Glyceraldehyde 3-phosphate. D-Glyceraldehyde 3-phosphate + Orthophosphate + NAD+ <=> 3-Phospho-D-glyceroyl phosphate + NADH + H+ (R01061, EC 1.2.1.12). Catalysed by glyceraldehyde 3-phosphate dehydrogenase (phosphorylating): 119839873.
4. D-Glyceraldehyde 3-phosphate <=> Glycerone phosphate (R01015, EC 5.3.1.1). Catalysed by triosephosphate isomerase (TIM): Tpi (119835630).
5. D-Glyceraldehyde 3-phosphate + Glycerone phosphate <=> D-Fructose 1,6-bisphosphate. D-Fructose 1,6-bisphosphate <=> Glycerone phosphate + D-Glyceraldehyde 3-phosphate (R01068, EC 4.1.2.13). Catalysed by fructose-bisphosphate aldolase, class I: 119832821, Ald1 (119835804), 119835821.
6. D-Fructose 1,6-bisphosphate <=> D-Fructose 6-phosphate. D-Fructose 1,6-bisphosphate + H2O <=> D-Fructose 6-phosphate + Orthophosphate (R00762, EC 3.1.3.11). Catalysed by fructose-1,6-bisphosphatase I: fbp (119839802).
7. D-Fructose 6-phosphate + D-Glyceraldehyde 3-phosphate <=> D-Erythrose 4-phosphate + D-Xylulose 5-phosphate. Reaction R01067 (119828968), as in step 8 of module M00004.
8. D-Erythrose 4-phosphate + Glycerone phosphate <=> Sedoheptulose 1,7-bisphosphate. Sedoheptulose 1,7-bisphosphate <=> Glycerone phosphate + D-Erythrose 4-phosphate (R01829, EC 4.1.2.13). Catalysed by fructose-bisphosphate aldolase, class I: 119832821, Ald1, 119835821.
9. From the product of step 7: D-Erythrose 4-phosphate + D-Fructose 6-phosphate <=> Sedoheptulose 7-phosphate + D-Glyceraldehyde 3-phosphate. Reaction R08575 (Taldo), as in step 7 of module M00004.
10. From the product of step 8: Sedoheptulose 1,7-bisphosphate <=> Sedoheptulose 7-phosphate. Reaction R01845. No gene is listed for this step.
11. Sedoheptulose 7-phosphate + D-Glyceraldehyde 3-phosphate <=> D-Ribose 5-phosphate + D-Xylulose 5-phosphate. Reaction R01641 (119828968), as in step 6 of module M00004.
12. D-Ribose 5-phosphate <=> D-Ribulose 5-phosphate. Reaction R01056 (Rpi), as in step 5 of module M00004.
13. From the product of step 11: D-Xylulose 5-phosphate <=> D-Ribulose 5-phosphate. Reaction R01529 (Rpe), as in step 4 of module M00004.
14. D-Ribulose 5-phosphate <=> D-Ribulose 1,5-bisphosphate. Reaction R01523. No gene is listed for this step.

[Further reactions]
Acetyl-CoA <=> Malonyl-CoA. ATP + Acetyl-CoA + HCO3- <=> ADP + Orthophosphate + Malonyl-CoA (R00742, EC 6.4.1.2). Catalysed by acetyl-CoA carboxylase / biotin carboxylase 1: ACC (119838082).
3-Hydroxypropionyl-CoA <=> Propenoyl-CoA. 3-Hydroxypropionyl-CoA <=> Propenoyl-CoA + H2O (R03045, EC 4.2.1.17). Catalysed by enoyl-CoA hydratase: 119832263, 119832323; enoyl-CoA hydratase / long-chain 3-hydroxyacyl-CoA dehydrogenase: Mtpalpha (119839977).
Succinate <=> Fumarate. Quinone + Succinate <=> Hydroquinone + Fumarate (R02164, EC 1.3.5.1). Catalysed by succinate dehydrogenase (ubiquinone) flavoprotein subunit: 119835753, SdhA (119839896); succinate dehydrogenase (ubiquinone) iron-sulfur subunit: 119837257, SdhB (119837853); succinate dehydrogenase (ubiquinone) cytochrome b560 subunit: 119834024, 119835754; succinate dehydrogenase (ubiquinone) membrane anchor subunit: SdhD (119828656).
Fumarate <=> (S)-Malate. (S)-Malate <=> Fumarate + H2O (R01082, EC 4.2.1.2). Catalysed by fumarate hydratase, class II: 119833098.
Crotonoyl-CoA <=> (S)-3-Hydroxybutanoyl-CoA. (S)-3-Hydroxybutanoyl-CoA <=> Crotonoyl-CoA + H2O (R03026, EC 4.2.1.17). Catalysed by enoyl-CoA hydratase: 119832263, 119832323; enoyl-CoA hydratase / long-chain 3-hydroxyacyl-CoA dehydrogenase: Mtpalpha.
(S)-3-Hydroxybutanoyl-CoA <=> Acetoacetyl-CoA. (S)-3-Hydroxybutanoyl-CoA + NAD+ <=> Acetoacetyl-CoA + NADH + H+ (R01975, EC 1.1.1.35). Catalysed by 3-hydroxyacyl-CoA dehydrogenase: 3HCD (119840115), 119840116.
Acetoacetyl-CoA <=> Acetyl-CoA. 2 Acetyl-CoA <=> CoA + Acetoacetyl-CoA (R00238, EC 2.3.1.9). Catalysed by acetyl-CoA C-acetyltransferase: Acat1 (119834128), 119836151.
Pyruvate <=> Oxaloacetate. ATP + Pyruvate + HCO3- <=> ADP + Orthophosphate + Oxaloacetate (R00344, EC 6.4.1.1). Catalysed by pyruvate carboxylase: PCB (119832818).
Oxaloacetate <=> (S)-Malate. (S)-Malate + NAD+ <=> Oxaloacetate + NADH + H+ (R00342, EC 1.1.1.37). Catalysed by malate dehydrogenase: Mdh1 (119834232); malate dehydrogenase: 119830935, 119833351, Mdh2 (119833401), 119833557, 119834286.
2-Oxoglutarate <=> Isocitrate. Isocitrate + NADP+ <=> 2-Oxoglutarate + CO2 + NADPH + H+ (R00267, EC 1.1.1.42). Catalysed by isocitrate dehydrogenase: 119830552, Idh (119834943).
Isocitrate <=> cis-Aconitate. Isocitrate <=> cis-Aconitate + H2O (R01900, EC 4.2.1.3). Catalysed by aconitate hydratase: mAcon1 (119832153), 119839254.
cis-Aconitate <=> Citrate. Citrate <=> cis-Aconitate + H2O (R01325, EC 4.2.1.3). Catalysed by aconitate hydratase: mAcon1, 119839254.
Citrate <=> Acetyl-CoA. ATP + Citrate + CoA <=> ADP + Orthophosphate + Acetyl-CoA + Oxaloacetate (R00352, EC 2.3.3.8). Catalysed by ATP citrate (pro-S)-lyase: ATPCL (119838899).
Oxaloacetate + Acetyl-CoA <=> Citrate. Citrate + CoA <=> Acetyl-CoA + H2O + Oxaloacetate (R00351, EC 2.3.3.1). Catalysed by citrate synthase: kdn (119835464).
Isocitrate <=> Oxalosuccinate. Isocitrate + NADP+ <=> Oxalosuccinate + NADPH + H+ (R01899, EC 1.1.1.42). Catalysed by isocitrate dehydrogenase: 119830552, Idh.
Oxalosuccinate <=> 2-Oxoglutarate. Oxalosuccinate <=> 2-Oxoglutarate + CO2 (R00268, EC 1.1.1.42). Catalysed by isocitrate dehydrogenase: 119830552, Idh.
2-Oxoglutarate <=> L-Glutamate. L-Glutamate + NADP+ + H2O <=> 2-Oxoglutarate + Ammonia + NADPH + H+ (R00248, EC 1.4.1.3). Catalysed by glutamate dehydrogenase (NAD(P)+): Gdh (119836447), 119838957.
Glutaryl-CoA <=> Crotonoyl-CoA. Glutaryl-CoA + Electron-transferring flavoprotein <=> Crotonoyl-CoA + Reduced electron-transferring flavoprotein + CO2 (R02488, EC 1.3.8.6). Catalysed by glutaryl-CoA dehydrogenase: 119830835.
L-2-Aminoadipate <=> 2-Oxoadipate. L-2-Aminoadipate + 2-Oxoglutarate <=> 2-Oxoadipate + L-Glutamate (R01939, EC 2.6.1.39). Catalysed by kynurenine/2-aminoadipate aminotransferase: 119836704.
Glycine <=> L-Serine. 5,10-Methylenetetrahydrofolate + Glycine + H2O <=> Tetrahydrofolate + L-Serine (R00945, EC 2.1.2.1). Catalysed by glycine hydroxymethyltransferase: Shmt (119832566).
L-Serine <=> Hydroxypyruvate. L-Serine + Glyoxylate <=> Hydroxypyruvate + Glycine (R00588, EC 2.6.1.45). Catalysed by alanine-glyoxylate transaminase / serine-glyoxylate transaminase / serine-pyruvate transaminase: Agxt (119830950).
Hydroxypyruvate <=> D-Glycerate. D-Glycerate + NAD+ <=> Hydroxypyruvate + NADH + H+ (R01388, EC 1.1.1.81). Catalysed by glyoxylate/hydroxypyruvate reductase: 119839927, 119840013, 119840208, 119840211.
D-Glycerate <=> 2-Phospho-D-glycerate. D-Glycerate + ATP <=> 2-Phospho-D-glycerate + ADP (R08572, EC 2.7.1.165). Catalysed by glycerate 2-kinase: 119837929.
2-Phospho-D-glycerate <=> Phosphoenolpyruvate. 2-Phospho-D-glycerate <=> Phosphoenolpyruvate + H2O (R00658, EC 4.2.1.11). Catalysed by enolase 1/2/3: Eno (119830695), 119835547.
5-Carboxy-2-pentenoyl-CoA <=> (3S)-3-Hydroxyadipyl-CoA. 5-Carboxy-2-pentenoyl-CoA + H2O <=> (3S)-3-Hydroxyadipyl-CoA (R06942, EC 4.2.1.17). Catalysed by enoyl-CoA hydratase: 119832263, 119832323; enoyl-CoA hydratase / long-chain 3-hydroxyacyl-CoA dehydrogenase: Mtpalpha.
(3S)-3-Hydroxyadipyl-CoA <=> 3-Oxoadipyl-CoA. (3S)-3-Hydroxyadipyl-CoA + NAD+ <=> 3-Oxoadipyl-CoA + NADH + H+ (R06941, EC 1.1.1.35). Catalysed by 3-hydroxyacyl-CoA dehydrogenase: 3HCD, 119840116.
Oxaloacetate <=> L-Aspartate. L-Aspartate + 2-Oxoglutarate <=> Oxaloacetate + L-Glutamate (R00355, EC 2.6.1.1). Catalysed by aspartate aminotransferase, cytoplasmic: 119830136, 119830295; aspartate aminotransferase, mitochondrial: Got2 (119834312).
Pyruvate <=> L-Alanine. L-Alanine + 2-Oxoglutarate <=> Pyruvate + L-Glutamate (R00258, EC 2.6.1.2). Catalysed by alanine transaminase: 119840727, 119840729.
Acetate <=> Acetyl-CoA. ATP + Acetate + CoA <=> AMP + Diphosphate + Acetyl-CoA (R00235, EC 6.2.1.1). Catalysed by acetyl-CoA synthetase: AcCoAS (119835481).
Formate + Tetrahydrofolate <=> 10-Formyltetrahydrofolate. Tetrahydrofolate + Formate + ATP <=> ADP + Orthophosphate + 10-Formyltetrahydrofolate (R00943, EC 6.3.4.3). Catalysed by methylenetetrahydrofolate dehydrogenase (NADP+) / methenyltetrahydrofolate cyclohydrolase / formyltetrahydrofolate synthetase: pug (119828841).
10-Formyltetrahydrofolate <=> 5,10-Methenyltetrahydrofolate. 5,10-Methenyltetrahydrofolate + H2O <=> 10-Formyltetrahydrofolate + H+ (R01655, EC 3.5.4.9). Catalysed by methylenetetrahydrofolate dehydrogenase (NADP+) / methenyltetrahydrofolate cyclohydrolase / formyltetrahydrofolate synthetase: pug.
5,10-Methenyltetrahydrofolate <=> 5,10-Methylenetetrahydrofolate. 5,10-Methylenetetrahydrofolate + NADP+ <=> 5,10-Methenyltetrahydrofolate + NADPH (R01220, EC 1.5.1.5). Catalysed by methylenetetrahydrofolate dehydrogenase (NADP+) / methenyltetrahydrofolate cyclohydrolase / formyltetrahydrofolate synthetase: pug.
(2R)-3-Sulfolactate <=> 3-Sulfopyruvate. (2R)-3-Sulfolactate + NAD+ <=> 3-Sulfopyruvate + NADH + H+ (R07136, EC 1.1.1.37). Catalysed by malate dehydrogenase: Mdh1; malate dehydrogenase: 119830935, 119833351, Mdh2, 119833557, 119834286.
3-Oxopropanoate <=> Acetyl-CoA. 3-Oxopropanoate + CoA + NAD+ <=> Acetyl-CoA + CO2 + NADH + H+ (R00705, EC 1.2.1.18, 1.2.1.27). Catalysed by malonate-semialdehyde dehydrogenase (acetylating) / methylmalonate-semialdehyde dehydrogenase: 119832934.
3-Oxopropanoate <=> Acetyl-CoA. 3-Oxopropanoate + CoA + NADP+ <=> Acetyl-CoA + CO2 + NADPH + H+ (R00706, EC 1.2.1.18). Catalysed by malonate-semialdehyde dehydrogenase (acetylating) / methylmalonate-semialdehyde dehydrogenase: 119832934.
D-Fructose 6-phosphate <=> D-Fructose 1,6-bisphosphate. ATP + D-Fructose 6-phosphate <=> ADP + D-Fructose 1,6-bisphosphate (R00756, EC 2.7.1.11). Catalysed by 6-phosphofructokinase 1: Pfk (119829589).
(S)-Malate <=> Pyruvate + CO2. (S)-Malate + NADP+ <=> Pyruvate + CO2 + NADPH + H+ (R00216, EC 1.1.1.40). Catalysed by malate dehydrogenase (oxaloacetate-decarboxylating)(NADP+): Men-b (119836481), 119837293, 119839124.
Sulfate <=> Adenylyl sulfate. ATP + Sulfate <=> Diphosphate + Adenylyl sulfate (R00529, EC 2.7.7.4). Catalysed by 3'-phosphoadenosine 5'-phosphosulfate synthase: Papss (119831063).
Adenylyl sulfate <=> 3'-Phosphoadenylyl sulfate. ATP + Adenylyl sulfate <=> ADP + 3'-Phosphoadenylyl sulfate (R00509, EC 2.7.1.25). Catalysed by 3'-phosphoadenosine 5'-phosphosulfate synthase: Papss.
Acetaldehyde <=> Acetate. Acetaldehyde + NAD+ + H2O <=> Acetate + NADH + H+ (R00710, EC 1.2.1.3). Catalysed by aldehyde dehydrogenase (NAD+): 119834169, 119834170, Aldh (119839577), 119840416, 119840434, 119840571; aldehyde dehydrogenase family 7 member A1: Aldh7A1 (119835078).
Acetaldehyde <=> Acetate. Acetaldehyde + NADP+ + H2O <=> Acetate + NADPH + H+ (R00711, EC 1.2.1.5). Catalysed by aldehyde dehydrogenase (NAD(P)+): Aldh-III (119832101).
Glycolate <=> Glyoxylate. Glycolate + NADP+ <=> Glyoxylate + NADPH + H+ (R00465, EC 1.1.1.79). Catalysed by glyoxylate/hydroxypyruvate reductase: 119839927, 119840013, 119840208, 119840211.
3-Hydroxypropanoate <=> 3-Oxopropanoate. 3-Hydroxypropanoate + NAD+ <=> 3-Oxopropanoate + NADH + H+ (R01608, EC 1.1.1.59). Catalysed by 3-hydroxyisobutyrate/3-hydroxypropionate dehydrogenase: hibadh (119832613).
Succinate <=> Succinyl-CoA. ITP + Succinate + CoA <=> IDP + Orthophosphate + Succinyl-CoA (R00727, EC 6.2.1.4). Catalysed by succinyl-CoA synthetase alpha subunit: 119828888; succinyl-CoA synthetase beta subunit: ScsbetaA (119829877), ScsbetaG (119829992).
Fumarate + Acetoacetate <=> 4-Fumarylacetoacetate. Acetoacetate + Fumarate <=> 4-Fumarylacetoacetate + H2O (R01364, EC 3.7.1.2). Catalysed by fumarylacetoacetase: Faa (119840042).
Pyruvate <=> Phosphoenolpyruvate. ATP + Pyruvate <=> ADP + Phosphoenolpyruvate (R00200, EC 2.7.1.40). Catalysed by pyruvate kinase: 119831533, 119840523, 119840612, 119840613.
Pyruvate <=> Acetyl-CoA. Pyruvate + CoA + NAD+ <=> Acetyl-CoA + CO2 + NADH + H+ (R00209, EC 1.2.1.104). Catalysed by pyruvate dehydrogenase E1 component subunit alpha: L(b002) (119837314); pyruvate dehydrogenase E1 component subunit beta: Pdhb (119838263); pyruvate dehydrogenase E2 component (dihydrolipoyllysine-residue acetyltransferase): muc (119839970).
Succinate semialdehyde <=> Succinate. Succinate semialdehyde + NAD+ + H2O <=> Succinate + NADH + H+ (R00713, EC 1.2.1.24). Catalysed by succinate-semialdehyde dehydrogenase: Ssadh (119833935).
Oxaloacetate <=> Phosphoenolpyruvate. GTP + Oxaloacetate <=> GDP + Phosphoenolpyruvate + CO2 (R00431, EC 4.1.1.32). Catalysed by phosphoenolpyruvate carboxykinase (GTP): 119836887.
Oxaloacetate <=> Phosphoenolpyruvate. ITP + Oxaloacetate <=> IDP + Phosphoenolpyruvate + CO2 (R00726, EC 4.1.1.32). Catalysed by phosphoenolpyruvate carboxykinase (GTP): 119836887.
L-Glutamate <=> L-Glutamine. 2 L-Glutamate + NAD+ <=> L-Glutamine + 2-Oxoglutarate + NADH + H+ (R00093, EC 1.4.1.14). Catalysed by glutamate synthase (NADH): Gogat (119831402).
L-Glutamate <=> 2-Oxoglutarate. L-Glutamate + NAD+ + H2O <=> 2-Oxoglutarate + Ammonia + NADH + H+ (R00243, EC 1.4.1.3). Catalysed by glutamate dehydrogenase (NAD(P)+): Gdh, 119838957.
2-Oxoglutarate <=> Succinyl-CoA. 2-Oxoglutarate + CoA + NAD+ <=> Succinyl-CoA + CO2 + NADH + H+ (R08549, EC 1.2.1.105). Catalysed by 2-oxoglutarate dehydrogenase E1 component: Nc73EF (119831015), 119834888; 2-oxoglutarate dehydrogenase E2 component (dihydrolipoamide succinyltransferase): 119828700, 119839292.
L-Glutamate <=> 4-Aminobutanoate. L-Glutamate <=> 4-Aminobutanoate + CO2 (R00261, EC 4.1.1.15). Catalysed by glutamate decarboxylase: Gad1 (119836448).
4-Aminobutanoate <=> Succinate semialdehyde. 4-Aminobutanoate + 2-Oxoglutarate <=> Succinate semialdehyde + L-Glutamate (R01648, EC 2.6.1.19). Catalysed by 4-aminobutyrate aminotransferase / (S)-3-amino-2-methylpropionate transaminase: Gabat (119834790).
L-Glutamate <=> L-Glutamyl-tRNA(Glu). tRNA(Glu) + L-Glutamate + ATP <=> L-Glutamyl-tRNA(Glu) + Diphosphate + AMP (R05578, EC 6.1.1.17). Catalysed by glutamyl-tRNA synthetase: GluRS-m (119830416); bifunctional glutamyl/prolyl-tRNA synthetase: GluProRS (119828614).
5-Aminolevulinate <=> Porphobilinogen. 2 5-Aminolevulinate <=> Porphobilinogen + 2 H2O (R00036, EC 4.2.1.24). Catalysed by porphobilinogen synthase: 119829908.
Porphobilinogen <=> Hydroxymethylbilane. 4 Porphobilinogen + H2O <=> Hydroxymethylbilane + 4 Ammonia (R00084, EC 2.5.1.61). Catalysed by hydroxymethylbilane synthase: l(3)02640 (119836044).
Hydroxymethylbilane <=> Uroporphyrinogen III. Hydroxymethylbilane <=> Uroporphyrinogen III + H2O (R03165, EC 4.2.1.75). Catalysed by uroporphyrinogen-III synthase: Uros1 (119832017).
Isocitrate <=> 2-Oxoglutarate. Isocitrate + NAD+ <=> 2-Oxoglutarate + CO2 + NADH + H+ (R00709, EC 1.1.1.41). Catalysed by isocitrate dehydrogenase (NAD+): Idh3b (119837851), Idh3g (119838244), Idh3a (119839168).
3-Phospho-D-glycerate <=> 3-Phosphonooxypyruvate. 3-Phospho-D-glycerate + NAD+ <=> 3-Phosphonooxypyruvate + NADH + H+ (R01513, EC 1.1.1.95). Catalysed by D-3-phosphoglycerate dehydrogenase / 2-oxoglutarate reductase: 119835417.
D-Ribose 5-phosphate <=> 5-Phospho-alpha-D-ribose 1-diphosphate. ATP + D-Ribose 5-phosphate <=> AMP + 5-Phospho-alpha-D-ribose 1-diphosphate (R01049, EC 2.7.6.1). Catalysed by ribose-phosphate pyrophosphokinase: Prps (119839591), 119839659.
L-2-Aminoadipate 6-semialdehyde <=> L-2-Aminoadipate. L-2-Aminoadipate 6-semialdehyde + NAD+ + H2O <=> L-2-Aminoadipate + NADH + H+ (R03102, EC 1.2.1.31). Catalysed by aldehyde dehydrogenase family 7 member A1: Aldh7A1.
L-2-Aminoadipate 6-semialdehyde <=> L-2-Aminoadipate. L-2-Aminoadipate 6-semialdehyde + NADP+ + H2O <=> L-2-Aminoadipate + NADPH + H+ (R03103, EC 1.2.1.31). Catalysed by aldehyde dehydrogenase family 7 member A1: Aldh7A1.
Hydrogen sulfide + O-Acetyl-L-serine <=> Acetate + L-Cysteine. O-Acetyl-L-serine + Hydrogen sulfide <=> L-Cysteine + Acetate (R00897, EC 2.5.1.47). Catalysed by cysteine synthase: 119828335, 119830808.
L-Serine <=> 5,10-Methylenetetrahydromethanopterin. L-Serine + 5,6,7,8-Tetrahydromethanopterin <=> 5,10-Methylenetetrahydromethanopterin + Glycine + H2O (R09099, EC 2.1.2.1). Catalysed by glycine hydroxymethyltransferase: Shmt.
2-Phospho-D-glycerate <=> 3-Phospho-D-glycerate (R01518, EC 5.4.2.11). Catalysed by 2,3-bisphosphoglycerate-dependent phosphoglycerate mutase: Pglym (119836269).
alpha-D-Glucose 6-phosphate <=> beta-D-Fructose 6-phosphate (R02740, EC 5.3.1.9). Catalysed by glucose-6-phosphate isomerase: Pgi.
Homogentisate <=> 4-Maleylacetoacetate. Homogentisate + Oxygen <=> 4-Maleylacetoacetate (R02519, EC 1.13.11.5). Catalysed by homogentisate 1,2-dioxygenase: 119839972, 119840281.
4-Maleylacetoacetate <=> 4-Fumarylacetoacetate (R03181, EC 5.2.1.2). Catalysed by maleylacetoacetate isomerase: GSTz1 (119828573), GSTz2 (119830449).
S-(Hydroxymethyl)glutathione <=> S-Formylglutathione. S-(Hydroxymethyl)glutathione + NAD+ <=> S-Formylglutathione + NADH + H+ (R06983, EC 1.1.1.284). Catalysed by S-(hydroxymethyl)glutathione dehydrogenase / alcohol dehydrogenase: Fdh (119840681).
S-Formylglutathione <=> Formate. S-Formylglutathione + H2O <=> Formate + Glutathione (R00527, EC 3.1.2.12). Catalysed by S-formylglutathione hydrolase: 119829964.
Xanthine <=> Urate. Xanthine + NAD+ + H2O <=> Urate + NADH + H+ (R02103, EC 1.17.1.4). Catalysed by xanthine dehydrogenase/oxidase: 119832790, Aox2 (119832800), 119832806, 119832807, 119832832, 119832842, 119833037, ry (119834532), Xdh2 (119834570).
Urate <=> 5-Hydroxyisourate. Urate + Oxygen + H2O <=> 5-Hydroxyisourate + Hydrogen peroxide (R02106, EC 1.7.3.3). Catalysed by urate oxidase: Uro (119829197).
5-Hydroxyisourate <=> 5-Hydroxy-2-oxo-4-ureido-2,5-dihydro-1H-imidazole-5-carboxylate. 5-Hydroxyisourate + H2O <=> 5-Hydroxy-2-oxo-4-ureido-2,5-dihydro-1H-imidazole-5-carboxylate (R06601, EC 3.5.2.17). Catalysed by 5-hydroxyisourate hydrolase: 119836705.
(S)-Allantoin <=> Allantoate. (S)-Allantoin + H2O <=> Allantoate (R02425, EC 3.5.2.5). Catalysed by allantoinase: 119835032, 119835037.
Allantoate <=> (S)-Ureidoglycolate + Urea. Allantoate + H2O <=> (S)-Ureidoglycolate + Urea (R02422, EC 3.5.3.4). Catalysed by allantoicase: 119840552.
Ammonia <=> L-Glutamine. ATP + L-Glutamate + Ammonia <=> ADP + Orthophosphate + L-Glutamine (R00253, EC 6.3.1.2). Catalysed by glutamine synthetase: 119831417, 119834828, 119834829, 119835457, 119835626.
1,3,7-Trimethyluric acid <=> 3,6,8-Trimethylallantoin. 1,3,7-Trimethyluric acid + Oxygen + 2 H2O <=> 3,6,8-Trimethylallantoin + CO2 + Hydrogen peroxide (R07981, EC 1.7.3.3). Catalysed by urate oxidase: Uro.
3'-Phosphoadenylyl sulfate <=> Adenylyl sulfate. 3'-Phosphoadenylyl sulfate + H2O <=> Adenylyl sulfate + Orthophosphate (R00508, EC 3.1.3.7). Catalysed by 3'(2'), 5'-bisphosphate nucleotidase: 119828457; Golgi-resident PAP phosphatase: 119840693.
Sulfite <=> Sulfate. Sulfite + Oxygen + H2O <=> Sulfate + Hydrogen peroxide (R00533, EC 1.8.3.1). Catalysed by sulfite oxidase: shop (119838848).
Hydrogen sulfide <=> S-Sulfanylglutathione. Hydrogen sulfide + Glutathione + Quinone <=> S-Sulfanylglutathione + Hydroquinone (R11929, EC 1.8.5.8). Catalysed by eukaryotic sulfide quinone oxidoreductase: Sqor (119832441), 119832523.
S-Sulfanylglutathione <=> Sulfite. S-Sulfanylglutathione + Oxygen + H2O <=> Glutathione + Sulfite (R08678, EC 1.13.11.18). Catalysed by sulfur dioxygenase: 119832866.
Methanethiol <=> Hydrogen sulfide. Methanethiol + Oxygen + H2O <=> Hydrogen sulfide + Formaldehyde + Hydrogen peroxide (R01851, EC 1.8.3.4). Catalysed by methanethiol oxidase: 119828266.
D-Glucose 1-phosphate <=> UDP-glucose. UTP + D-Glucose 1-phosphate <=> Diphosphate + UDP-glucose (R00289, EC 2.7.7.9). Catalysed by UTP--glucose-1-phosphate uridylyltransferase: UGP (119839129).
UDP-glucose <=> UDP-glucuronate. UDP-glucose + H2O + 2 NAD+ <=> UDP-glucuronate + 2 NADH + 2 H+ (R00286, EC 1.1.1.22). Catalysed by UDPglucose 6-dehydrogenase: sgl (119838905).
O-Phospho-L-serine <=> L-Serine. O-Phospho-L-serine + H2O <=> L-Serine + Orthophosphate (R00582, EC 3.1.3.3). Catalysed by phosphoserine phosphatase: aay (119838660).
Ethanol <=> Acetaldehyde. Ethanol + NADP+ <=> Acetaldehyde + NADPH + H+ (R00746, EC 1.1.1.2). Catalysed by alcohol dehydrogenase (NADP+): 119828455, 119828550.
Ethanol <=> Acetaldehyde. Ethanol + NAD+ <=> Acetaldehyde + NADH + H+ (R00754, EC 1.1.1.1). Catalysed by S-(hydroxymethyl)glutathione dehydrogenase / alcohol dehydrogenase: Fdh.
D-Fructose 1-phosphate <=> Glycerone phosphate. D-Fructose 1-phosphate <=> Glycerone phosphate + D-Glyceraldehyde (R02568, EC 4.1.2.13). Catalysed by fructose-bisphosphate aldolase, class I: 119832821, Ald1, 119835821.
alpha-D-Glucose <=> beta-D-Glucose (R01602, EC 5.1.3.3). Catalysed by aldose 1-epimerase: 119837283, 119837353, 119837399, 119837421.
D-Glucono-1,5-lactone <=> D-Gluconic acid. D-Glucono-1,5-lactone + H2O <=> D-Gluconic acid (R01519, EC 3.1.1.17). Catalysed by gluconolactonase: 119828904, 119829167, 119829168, 119829169, 119833863.
beta-D-Glucose <=> beta-D-Glucose 6-phosphate. ATP + beta-D-Glucose <=> ADP + beta-D-Glucose 6-phosphate (R01600, EC 2.7.1.1). Catalysed by hexokinase: Hex-A (119833928), 119837623.
beta-D-Glucose <=> beta-D-Glucose 6-phosphate. beta-D-Glucose + ADP <=> beta-D-Glucose 6-phosphate + AMP (R09086, EC 2.7.1.147). Catalysed by ADP-dependent glucokinase: 119832746.
alpha-D-Glucose <=> alpha-D-Glucose 6-phosphate. ATP + alpha-D-Glucose <=> ADP + alpha-D-Glucose 6-phosphate (R01786, EC 2.7.1.1). Catalysed by hexokinase: Hex-A, 119837623.
alpha-D-Glucose <=> alpha-D-Glucose 6-phosphate. alpha-D-Glucose + ADP <=> alpha-D-Glucose 6-phosphate + AMP (R09085, EC 2.7.1.147). Catalysed by ADP-dependent glucokinase: 119832746.
D-Glucose 1-phosphate <=> alpha-D-Glucose 6-phosphate (R00959, EC 5.4.2.2). Catalysed by phosphoglucomutase: Pgm1 (119840107); phosphoglucomutase / phosphopentomutase: Pgm2a (119834560).
Butanoyl-CoA <=> Crotonoyl-CoA. Butanoyl-CoA + FAD <=> FADH2 + Crotonoyl-CoA (R01175, EC 1.3.8.1). Catalysed by butyryl-CoA dehydrogenase: Arc42 (119833277).
myo-Inositol <=> 2,4,6/3,5-Pentahydroxycyclohexanone. myo-Inositol + NAD+ <=> 2,4,6/3,5-Pentahydroxycyclohexanone + NADH + H+ (R01183, EC 1.1.1.18). Catalysed by myo-inositol 2-dehydrogenase / D-chiro-inositol 1-dehydrogenase: 119833488, 119833507.
Benzoyl phosphate <=> Benzoate. Benzoyl phosphate + H2O <=> Benzoate + Orthophosphate (R01421, EC 3.6.1.7). Catalysed by acylphosphatase: 119830725, 119833984, 119834505.
Pyridoxamine <=> Pyridoxal. Pyridoxamine + H2O + Oxygen <=> Pyridoxal + Ammonia + Hydrogen peroxide (R01710, EC 1.4.3.5). Catalysed by pyridoxamine 5'-phosphate oxidase: Pnpo (119830720).
Pyridoxine <=> Pyridoxal. Pyridoxine + Oxygen <=> Pyridoxal + Hydrogen peroxide (R01711, EC 1.4.3.5). Catalysed by pyridoxamine 5'-phosphate oxidase: Pnpo.
L-Threonine <=> Glycine. L-Threonine <=> Glycine + Acetaldehyde (R00751, EC 4.1.2.48). Catalysed by threonine aldolase: 119832271.
(S)-Lactate <=> Pyruvate. (S)-Lactate + NAD+ <=> Pyruvate + NADH + H+ (R00703, EC 1.1.1.27). Catalysed by L-lactate dehydrogenase: Ldh (119835718).
epsilon-Caprolactone <=> 6-Hydroxyhexanoic acid. epsilon-Caprolactone + H2O <=> 6-Hydroxyhexanoic acid (R03751, EC 3.1.1.17). Catalysed by gluconolactonase: 119828904, 119829167, 119829168, 119829169, 119833863.
6-Hydroxyhexanoic acid <=> Adipate semialdehyde. 6-Hydroxyhexanoic acid + NADP+ <=> Adipate semialdehyde + NADPH + H+ (R05231, EC 1.1.1.2). Catalysed by alcohol dehydrogenase (NADP+): 119828455, 119828550.
3-Hydroxy-3-(4-methylpent-3-en-1-yl)glutaryl-CoA <=> 7-Methyl-3-oxo-6-octenoyl-CoA. 3-Hydroxy-3-(4-methylpent-3-en-1-yl)glutaryl-CoA <=> 7-Methyl-3-oxo-6-octenoyl-CoA + Acetate (R08090, EC 4.1.3.4). Catalysed by hydroxymethylglutaryl-CoA lyase: Hmgc (119829784).
3-Hydroxy-5-methylhex-4-enoyl-CoA <=> 5-Methyl-3-oxo-4-hexenoyl-CoA. 3-Hydroxy-5-methylhex-4-enoyl-CoA + NAD+ <=> 5-Methyl-3-oxo-4-hexenoyl-CoA + NADH + H+ (R08094, EC 1.1.1.35). Catalysed by 3-hydroxyacyl-CoA dehydrogenase: 3HCD, 119840116.
O-Phospho-L-serine <=> 3-Phosphonooxypyruvate. O-Phospho-L-serine + 2-Oxoglutarate <=> 3-Phosphonooxypyruvate + L-Glutamate (R04173, EC 2.6.1.52). Catalysed by phosphoserine aminotransferase: Psat1 (119838407).
Chloroacetaldehyde <=> Chloroacetic acid. Chloroacetaldehyde + NAD+ + H2O <=> Chloroacetic acid + NADH + H+ (R05286, EC 1.2.1.3). Catalysed by aldehyde dehydrogenase (NAD+): 119834169, 119834170, Aldh, 119840416, 119840434, 119840571.
trans-3-Chloro-2-propene-1-ol <=> trans-3-Chloroallyl aldehyde. trans-3-Chloro-2-propene-1-ol + NAD+ <=> trans-3-Chloroallyl aldehyde + NADH + H+ (R05233, EC 1.1.1.1). Catalysed by S-(hydroxymethyl)glutathione dehydrogenase / alcohol dehydrogenase: Fdh.
trans-3-Chloroallyl aldehyde <=> trans-3-Chloroacrylic acid. trans-3-Chloroallyl aldehyde + H2O <=> trans-3-Chloroacrylic acid + 2 H+ (R05237, EC 1.2.1.3). Catalysed by aldehyde dehydrogenase (NAD+): 119834169, 119834170, Aldh, 119840416, 119840434, 119840571.
cis-3-Chloro-2-propene-1-ol <=> cis-3-Chloroallyl aldehyde. cis-3-Chloro-2-propene-1-ol + NAD+ <=> cis-3-Chloroallyl aldehyde + NADH + H+ (R05234, EC 1.1.1.1). Catalysed by S-(hydroxymethyl)glutathione dehydrogenase / alcohol dehydrogenase: Fdh.
cis-3-Chloroallyl aldehyde <=> cis-3-Chloroacrylic acid. cis-3-Chloroallyl aldehyde + H2O <=> cis-3-Chloroacrylic acid + 2 H+ (R05238, EC 1.2.1.3). Catalysed by aldehyde dehydrogenase (NAD+): 119834169, 119834170, Aldh, 119840416, 119840434, 119840571.
Phenylacetaldehyde <=> Phenylacetic acid. Phenylacetaldehyde + NAD+ + H2O <=> Phenylacetic acid + NADH + H+ (R02536, EC 1.2.1.5). Catalysed by aldehyde dehydrogenase (NAD(P)+): Aldh-III.
Phenylacetaldehyde <=> Phenylacetic acid. Phenylacetaldehyde + NADP+ + H2O <=> Phenylacetic acid + NADPH + H+ (R02537, EC 1.2.1.5). Catalysed by aldehyde dehydrogenase (NAD(P)+): Aldh-III.
1-Hydroxymethylnaphthalene <=> 1-Naphthaldehyde. 1-Hydroxymethylnaphthalene + NAD+ <=> 1-Naphthaldehyde + NADH + H+ (R06917, EC 1.1.1.1). Catalysed by S-(hydroxymethyl)glutathione dehydrogenase / alcohol dehydrogenase: Fdh.
(2-Naphthyl)methanol <=> 2-Naphthaldehyde. (2-Naphthyl)methanol + NAD+ <=> 2-Naphthaldehyde + NADH + H+ (R06927, EC 1.1.1.1). Catalysed by S-(hydroxymethyl)glutathione dehydrogenase / alcohol dehydrogenase: Fdh.
L-Fuconate <=> 2-Dehydro-3-deoxy-L-fuconate. L-Fuconate <=> 2-Dehydro-3-deoxy-L-fuconate + H2O (R03688, EC 4.2.1.68). Catalysed by L-fuconate dehydratase: 119829640.
1D-chiro-Inositol <=> 1-Keto-D-chiro-inositol. 1D-chiro-Inositol + NAD+ <=> 1-Keto-D-chiro-inositol + NADH + H+ (R09951, EC 1.1.1.369). Catalysed by myo-inositol 2-dehydrogenase / D-chiro-inositol 1-dehydrogenase: 119833488, 119833507.

[Other genes on the map]
Amacr (119829072): alpha-methylacyl-CoA racemase [K01796; EC 5.1.99.4]

[Modules complete in this genome]
Pentose phosphate pathway (Pentose phosphate cycle) (M00004)
Pentose phosphate pathway, oxidative phase, glucose-6P => ribulose-5P (M00006)
Pentose phosphate pathway, non-oxidative phase, fructose-6P => ribose-5P (M00007)
